# Pyrimidine metabolism - Burkholderia mallei 6
KEGG pathway bmae00240
Organism: Burkholderia mallei 6 (Prokaryotes > Bacteria > Betaproteobacteria > Burkholderia)
Projected from a reference pathway through KEGG orthologs, so not all of it need apply to this organism.
Class: Metabolism > Nucleotide metabolism

Pyrimidine deoxyribonucleotide biosynthesis, UDP => dTTP (module M00938, complete in this genome):
1. UDP => dUDP. dUDP + Thioredoxin disulfide + H2O <=> Thioredoxin + UDP (R02018, EC 1.17.4.1). Catalysed by ribonucleoside-diphosphate reductase alpha chain: DM78_4402, DM78_683; ribonucleoside-diphosphate reductase beta chain: DM78_682.
2. dUDP <=> dUTP. ATP + dUDP <=> ADP + dUTP (R02331, EC 2.7.4.6). Catalysed by nucleoside-diphosphate kinase: DM78_1678.
3. dUTP => dUMP. dUTP + H2O <=> dUMP + Diphosphate (R02100, EC 3.6.1.23). Catalysed by dUTP diphosphatase: dut (DM78_2550).
4. dUMP => dTMP. dUMP + 5,10-Methylenetetrahydrofolate <=> Dihydrofolate + dTMP (R02101, EC 2.1.1.45). Catalysed by thymidylate synthase: thyA (DM78_1088).
5. dTMP => dTDP. ATP + dTMP <=> ADP + dTDP (R02094, EC 2.7.4.9). Catalysed by dTMP kinase: tmk (DM78_1751).
6. dTDP <=> dTTP. ATP + dTDP <=> ADP + dTTP (R02093, EC 2.7.4.6). Catalysed by nucleoside-diphosphate kinase: DM78_1678.

Pyrimidine ribonucleotide biosynthesis, UMP => UDP/UTP,CDP/CTP (module M00052, complete in this genome):
1. UMP <=> UDP. ATP + UMP <=> ADP + UDP (R00158, EC 2.7.4.22). Catalysed by uridylate kinase: pyrH (DM78_1868).
2. UDP <=> UTP. ATP + UDP <=> ADP + UTP (R00156, EC 2.7.4.6). Catalysed by nucleoside-diphosphate kinase: DM78_1678.
3. UTP => CTP. ATP + UTP + Ammonia <=> ADP + Orthophosphate + CTP (R00571, EC 6.3.4.2). Catalysed by CTP synthase: pyrG (DM78_1989). Alternatively: ATP + UTP + L-Glutamine + H2O <=> ADP + Orthophosphate + CTP + L-Glutamate (R00573, EC 6.3.4.2). Catalysed by CTP synthase: pyrG.
4. CTP <=> CDP. ATP + CDP <=> ADP + CTP (R00570, EC 2.7.4.6). Catalysed by nucleoside-diphosphate kinase: DM78_1678.

Deoxyribonucleotide biosynthesis, ADP/GDP/CDP/UDP => dATP/dGTP/dCTP/dUTP (module M00053, complete in this genome):
1. ADP => dADP. dADP + Thioredoxin disulfide + H2O <=> Thioredoxin + ADP (R02017, EC 1.17.4.1). Catalysed by ribonucleoside-diphosphate reductase alpha chain: DM78_4402, DM78_683; ribonucleoside-diphosphate reductase beta chain: DM78_682.
2. dADP => dATP. ATP + dADP <=> ADP + dATP (R01137, EC 2.7.4.6). Catalysed by nucleoside-diphosphate kinase: DM78_1678.
3. New starting compound: GDP => dGDP. dGDP + Thioredoxin disulfide + H2O <=> GDP + Thioredoxin (R02019, EC 1.17.4.1). Catalysed by ribonucleoside-diphosphate reductase alpha chain: DM78_4402, DM78_683; ribonucleoside-diphosphate reductase beta chain: DM78_682.
4. dGDP => dGTP. ATP + dGDP <=> ADP + dGTP (R01857, EC 2.7.4.6). Catalysed by nucleoside-diphosphate kinase: DM78_1678.
5. New starting compound: CDP => dCDP. dCDP + Thioredoxin disulfide + H2O <=> Thioredoxin + CDP (R02024, EC 1.17.4.1). Catalysed by ribonucleoside-diphosphate reductase alpha chain: DM78_4402, DM78_683; ribonucleoside-diphosphate reductase beta chain: DM78_682.
6. dCDP <=> dCTP. ATP + dCDP <=> ADP + dCTP (R02326, EC 2.7.4.6). Catalysed by nucleoside-diphosphate kinase: DM78_1678.
7. New starting compound: UDP => dUDP. Reaction R02018 (DM78_4402, DM78_683, DM78_682), as in step 1 of module M00938.
8. dUDP <=> dUTP. Reaction R02331 (DM78_1678), as in step 2 of module M00938.

De novo pyrimidine biosynthesis, glutamine (+ PRPP) => UMP (module M00051, partly present):
1. L-Glutamine => Carbamoyl phosphate. 2 ATP + L-Glutamine + HCO3- + H2O <=> 2 ADP + Orthophosphate + L-Glutamate + Carbamoyl phosphate (R00575, EC 6.3.5.5). Catalysed by carbamoyl-phosphate synthase large subunit: carB (DM78_2240); carbamoyl-phosphate synthase small subunit: carA (DM78_2242).
2. Carbamoyl phosphate => N-Carbamoyl-L-aspartate. Carbamoyl phosphate + L-Aspartate <=> Orthophosphate + N-Carbamoyl-L-aspartate (R01397, EC 2.1.3.2). Catalysed by aspartate carbamoyltransferase catalytic subunit: pyrB (DM78_2573).
3. N-Carbamoyl-L-aspartate <=> (S)-Dihydroorotate. (S)-Dihydroorotate + H2O <=> N-Carbamoyl-L-aspartate (R01993, EC 3.5.2.3). Catalysed by dihydroorotase: pyrC (DM78_2572), pyrC (DM78_602).
4. (S)-Dihydroorotate <=> Orotate. (S)-Dihydroorotate + Quinone <=> Orotate + Hydroquinone (R01868, EC 1.3.5.2). Catalysed by dihydroorotate dehydrogenase: pyrD (DM78_1346).
5. Orotate + 5-Phospho-alpha-D-ribose 1-diphosphate <=> Orotidine 5'-phosphate. Orotidine 5'-phosphate + Diphosphate <=> Orotate + 5-Phospho-alpha-D-ribose 1-diphosphate (R01870, EC 2.4.2.10). Catalysed by orotate phosphoribosyltransferase: pyrE (DM78_3044).
6. Orotidine 5'-phosphate => UMP. Orotidine 5'-phosphate <=> UMP + CO2 (R00965, EC 4.1.1.23). Catalysed by orotidine-5'-phosphate decarboxylase: pyrF (DM78_653).

Further reactions:
3-Ureidopropionate => beta-Alanine. 3-Ureidopropionate + H2O <=> beta-Alanine + CO2 + Ammonia (R00905, EC 3.5.1.6). Catalysed by beta-ureidopropionase / N-carbamoyl-L-amino-acid hydrolase: DM78_2496.
(R)-3-Ureidoisobutyrate => (R)-3-Amino-2-methylpropanoate. (R)-3-Ureidoisobutyrate + H2O <=> (R)-3-Amino-2-methylpropanoate + CO2 + Ammonia (R04666, EC 3.5.1.6). Catalysed by beta-ureidopropionase / N-carbamoyl-L-amino-acid hydrolase: DM78_2496.
3-Oxopropanoate => 3-Hydroxypropanoate. 3-Hydroxypropanoate + NADP+ <=> 3-Oxopropanoate + NADPH + H+ (R09289, EC 1.1.1.-). Catalysed by 3-hydroxypropanoate dehydrogenase: DM78_3311; 3-hydroxy acid dehydrogenase / malonic semialdehyde reductase: ydfG (DM78_2644).
Uracil => UMP. UMP + Diphosphate <=> Uracil + 5-Phospho-alpha-D-ribose 1-diphosphate (R00966, EC 2.4.2.9). Catalysed by uracil phosphoribosyltransferase: upp (DM78_2424); pyrimidine operon attenuation protein / uracil phosphoribosyltransferase: DM78_2574.
UMP => Uridine. UMP + H2O <=> Uridine + Orthophosphate (R00963, EC 3.1.3.5). Catalysed by 5'/3'-nucleotidase: surE (DM78_1686).
dUMP => dUDP. ATP + dUMP <=> ADP + dUDP (R02098, EC 2.7.4.9). Catalysed by dTMP kinase: tmk.
dUMP => Deoxyuridine. dUMP + H2O <=> Deoxyuridine + Orthophosphate (R02102, EC 3.1.3.5). Catalysed by 5'/3'-nucleotidase: surE.
dTMP => Thymidine. dTMP + H2O <=> Thymidine + Orthophosphate (R01569, EC 3.1.3.5). Catalysed by 5'/3'-nucleotidase: surE.
dTTP => dTMP. dTTP + H2O <=> dTMP + Diphosphate (R11323, EC 3.6.1.-). Catalysed by nucleoside triphosphate pyrophosphatase: maf (DM78_2431).
UTP => UMP. UTP + H2O <=> UMP + Diphosphate (R00662, EC 3.6.1.-). Catalysed by nucleoside triphosphate pyrophosphatase: maf.
UTP => dUTP. UTP + Formate <=> dUTP + CO2 + H2O (R11635, EC 1.1.98.6). Catalysed by ribonucleoside-triphosphate reductase (formate): nrdD (DM78_1218).
CTP => CMP. CTP + H2O <=> CMP + Diphosphate (R00515, EC 3.6.1.-). Catalysed by nucleoside triphosphate pyrophosphatase: maf.
Cytosine => Uracil. Cytosine + H2O <=> Uracil + Ammonia (R00974, EC 3.5.4.1). Catalysed by cytosine/creatinine deaminase: DM78_3166.
CMP => Cytidine. CMP + H2O <=> Cytidine + Orthophosphate (R00511, EC 3.1.3.5). Catalysed by 5'/3'-nucleotidase: surE.
CMP <=> CDP. ATP + CMP <=> ADP + CDP (R00512, EC 2.7.4.25). Catalysed by CMP/dCMP kinase: cmk (DM78_1040).
dCMP => Deoxycytidine. dCMP + H2O <=> Deoxycytidine + Orthophosphate (R01664, EC 3.1.3.5). Catalysed by 5'/3'-nucleotidase: surE.
dCMP <=> dCDP. ATP + dCMP <=> ADP + dCDP (R01665, EC 2.7.4.25). Catalysed by CMP/dCMP kinase: cmk.
2'-Deoxy-5-hydroxymethylcytidine-5'-diphosphate => 2'-Deoxy-5-hydroxymethylcytidine-5'-triphosphate. 2'-Deoxy-5-hydroxymethylcytidine-5'-diphosphate + ATP <=> 2'-Deoxy-5-hydroxymethylcytidine-5'-triphosphate + ADP (R00139, EC 2.7.4.6). Catalysed by nucleoside-diphosphate kinase: DM78_1678.
dCTP => dUTP. dCTP + H2O <=> dUTP + Ammonia (R02325, EC 3.5.4.13). Catalysed by dCTP deaminase: dcd (DM78_1291).
CTP => dCTP. CTP + Formate <=> dCTP + CO2 + H2O (R11636, EC 1.1.98.6). Catalysed by ribonucleoside-triphosphate reductase (formate): nrdD.
5-Methylcytosine => Thymine. 5-Methylcytosine + H2O <=> Thymine + Ammonia (R01411, EC 3.5.4.1). Catalysed by cytosine/creatinine deaminase: DM78_3166.
2',3'-Cyclic UMP => 3'-UMP. 2',3'-Cyclic UMP + H2O <=> 3'-UMP (R03538, EC 3.1.4.16). Catalysed by 2',3'-cyclic-nucleotide 2'-phosphodiesterase / 3'-nucleotidase: cpdB (DM78_2909).
3'-UMP => Uridine. 3'-UMP + H2O <=> Uridine + Orthophosphate (R01877, EC 3.1.3.6). Catalysed by 2',3'-cyclic-nucleotide 2'-phosphodiesterase / 3'-nucleotidase: cpdB; 5'/3'-nucleotidase: surE.
2',3'-Cyclic CMP => 3'-CMP. 2',3'-Cyclic CMP + H2O <=> 3'-CMP (R03929, EC 3.1.4.16). Catalysed by 2',3'-cyclic-nucleotide 2'-phosphodiesterase / 3'-nucleotidase: cpdB.
3'-CMP => Cytidine. 3'-CMP + H2O <=> Cytidine + Orthophosphate (R02370, EC 3.1.3.6). Catalysed by 2',3'-cyclic-nucleotide 2'-phosphodiesterase / 3'-nucleotidase: cpdB; 5'/3'-nucleotidase: surE.

Modules complete in this genome:
Pyrimidine ribonucleotide biosynthesis, UMP => UDP/UTP,CDP/CTP (M00052)
Deoxyribonucleotide biosynthesis, ADP/GDP/CDP/UDP => dATP/dGTP/dCTP/dUTP (M00053)
Pyrimidine deoxyribonucleotide biosynthesis, UDP => dTTP (M00938)
